Adenosine Nucleotides Degradation (SMP0500286)

Organism: Bacteroides fluxus YIT 12057
Category: Metabolite Pathway / Metabolic
Propagated by homology from SMP0002103

Description
The degradation of of adenosine nucleotides starts with AMP reacting with water through a nucleoside monophosphate phosphatase results in the release of phosphate and a adenosine. Adenosine reacts with water and hydrogen ion through an adenosine deaminase resulting in the release of ammonium and a inosine. Inosine reacts with phosphate through a inosine phosphorylase resulting in the release of an alpha-D-ribose-1-phosphate and an hypoxanthine. Hypoxanthine reacts with a water molecule and a NAD molecule through an hypoxanthine hydroxylase resulting in the release of an hydrogen ion, an NADH and a xanthine. Xanthine in turn is degraded by reacting with a water molecule and a NAD through xanthine NAD oxidoreductase resulting in the release of NADH, a hydrogen ion and urate.